iCN718 strain model 470.1822: GLU transport
Organism: Acinetobacter baumannii strain 470.1822
3 reactions and 6 genes.

- ATP C10H12N5O13P3 [cytosol] + L-Glutamate [extracellular space] + H2O [cytosol] → ADP C10H12N5O10P2 [cytosol] + L-Glutamate [cytosol] + H+ [cytosol] + Phosphate [cytosol]. L-glutamate transport via ABC system (EC 3.6.3.21), encoded by artP and ABAYE2160 and ABAYE2161 and ABAYE2159.
- L-Glutamate [cytosol] → L-Glutamate [endoplasmic reticulum]. Intracellular transport, no gene assigned.
- L-Glutamate [extracellular space] + Sodium [extracellular space] → L-Glutamate [cytosol] + Sodium [cytosol]. Na+/glutamate symport, encoded by ABAYE1309 or ABAYE2187.

Genes: artP, ABAYE2160, ABAYE2161, ABAYE2159, ABAYE1309, ABAYE2187